One subsystem of Vibrio-natriegens-CCUG16371-LB-M9 (27410/27410-2020-group-project-group-7_vibrio-natriegens), a genome-scale metabolic model of Vibrio natriegens: 5 reactions and 3 genes.
The model file names no subsystems; reactions are grouped by the subsystem or pathway that their identifiers have in BiGG, VMH, KEGG or MetaCyc, so a group may be only a fragment of its pathway.

1. Fatty acid  CoA ligase  hexadecanoate, EC 6.2.1.3
   ATP + Coenzyme A + Hexadecanoate (n-C16:0) => AMP + Palmitoyl-CoA (n-C16:0CoA) + Diphosphate  (cytosol)
   Genes: WP_065301916.1 or WP_065302598.1 or WP_065303662.1

2. Fatty acid  CoA ligase  hexadecenoate
   ATP + Coenzyme A + Hexadecenoate (n-C16:1) => AMP + Hexadecenoyl-CoA (n-C16:1CoA) + Diphosphate  (cytosol)
   Genes: WP_065302598.1 or WP_065303662.1

3. Fatty acid  CoA ligase  octadecanoate, EC 6.2.1.3
   ATP + Coenzyme A + Octadecanoate (n-C18:0) => AMP + Diphosphate + Stearoyl-CoA (n-C18:0CoA)  (cytosol)
   Genes: WP_065303662.1

4. Fatty acid  CoA ligase  octadecenoate
   ATP + Coenzyme A + Octadecenoate (n-C18:1) => AMP + Octadecenoyl-CoA (n-C18:1CoA) + Diphosphate  (cytosol)
   Genes: WP_065302598.1 or WP_065303662.1

5. Fatty-acid--CoA ligase (octanoate), EC 6.2.1.3
   ATP + Coenzyme A + Octanoate (n-C8:0) => AMP + Octanoyl-CoA (n-C8:0CoA) + Diphosphate  (cytosol)
   Genes: WP_065303662.1

Genes: WP_065301916.1, WP_065302598.1, WP_065303662.1

Subsystem: Fatty acid activation